One subsystem of Path2Models BMID000000141875, a genome-scale metabolic model of Pseudomonas putida (strain KT2440): 11 reactions and 7 genes.
The model assigns no subsystems; reactions are grouped by the KEGG pathway of their KEGG reaction, so a group may be only a fragment of its pathway. Arrows are two-way because the pipeline did not curate directions.

reaction | equation | compartment | EC | gene rule | PMID
3-fluorocatechol:oxygen 1,2-oxidoreductase | 2 H(+) + 2-fluoromuconate <=> dioxygen + 3-fluorocatechol | intracellular | 1.13.11.1 | PP_3166 or PP_3713 | -
3-fluorocyclohexadiene-cis,cis-1,2-diol-1-carboxylate:NAD+oxidoreductase (decarboxylating) | H(+) + NAD(+) + 3-Fluorocyclohexadiene-cis,cis-1,2-diol-1-carboxylate <=> H(+) + NADH(2-) + CO(2) + 3-fluorocatechol | intracellular | 1.3.1.25 | PP_3164 | -
4-fluorocyclohexadiene-cis,cis-1,2-diol-1-carboxylate:NAD+oxidoreductase (decarboxylating) | H(+) + NAD(+) + 4-Fluorocyclohexadiene-cis,cis-1,2-diol-1-carboxylate <=> H(+) + NADH(2-) + CO(2) + 4-Fluorocatechol | intracellular | 1.3.1.25 | PP_3164 | -
5-Fluorocyclohexadiene-cis,cis-1,2-diol-1-carboxylate:NAD+oxidoreductase (decarboxylating) | H(+) + NAD(+) + 5-Fluorocyclohexadiene-cis,cis-1,2-diol-1-carboxylate <=> H(+) + NADH(2-) + CO(2) + 4-Fluorocatechol | intracellular | 1.3.1.25 | PP_3164 | -
4-fluorocatechol:oxygen 1,2-oxidoreductase | 2 H(+) + 3-Fluoro-cis,cis-muconate <=> dioxygen + 4-Fluorocatechol | intracellular | 1.13.11.1 | PP_3166 or PP_3713 | -
3-fluorobenzoate,NADH:oxygen oxidoreductase (1,2-hydroxylating) | H(+) + NADH(2-) + dioxygen + 3-fluorobenzoate <=> NAD(+) + 5-Fluorocyclohexadiene-cis,cis-1,2-diol-1-carboxylate | intracellular | 1.14.12.10 | PP_3161 or PP_3162 or PP_3163 | -
4-fluorobenzoate,NADH:oxygen oxidoreductase (1,2-hydroxylating) | H(+) + NADH(2-) + dioxygen + 4-fluorobenzoate <=> NAD(+) + 4-Fluorocyclohexadiene-cis,cis-1,2-diol-1-carboxylate | intracellular | 1.14.12.10 | PP_3161 or PP_3162 or PP_3163 | -
2-fluorobenzoate,NADH:oxygen oxidoreductase (1,2-hydroxylating) | H(+) + NADH(2-) + dioxygen + 2-fluorobenzoate <=> NAD(+) + 2-Fluorocyclohexadiene-cis,cis-1,2-diol-1-carboxylate | intracellular | 1.14.12.10 | PP_3161 or PP_3162 or PP_3163 | -
2-fluorobenzoate,NADH:oxygen oxidoreductase (1,2-hydroxylating) | H(+) + NADH(2-) + dioxygen + 2-fluorobenzoate <=> NAD(+) + 6-Fluorocyclohexadiene-cis,cis-1,2-diol-1-carboxylate | intracellular | 1.14.12.10 | PP_3161 or PP_3162 or PP_3163 | -
3-fluorobenzoate,NADH:oxygen oxidoreductase (1,2-hydroxylating) | H(+) + NADH(2-) + dioxygen + 3-fluorobenzoate <=> NAD(+) + 3-Fluorocyclohexadiene-cis,cis-1,2-diol-1-carboxylate | intracellular | 1.14.12.10 | PP_3161 or PP_3162 or PP_3163 | -
4-fluoromuconolactone lyase (decyclizing) | H(+) + 3-Fluoro-cis,cis-muconate <=> 4-Fluoromuconolactone | intracellular | 5.5.1.1 | PP_3715 | -

Genes: PP_3166, PP_3713, PP_3161, PP_3162, PP_3163, PP_3164, PP_3715

Subsystem: Fluorobenzoate degradation